KBase model GCF_000017305.1, a genome-scale metabolic model of Kineococcus radiotolerans SRS30216 = ATCC BAA-149: subsystems with one or two reactions
The model file names no subsystems; reactions are grouped by the subsystem or pathway that their identifiers have in BiGG, VMH, KEGG or MetaCyc, so a group may be only a fragment of its pathway.

Benzoate degradation
1. (S)-3-Hydroxybutanoyl-CoA:NADP+ oxidoreductase, EC 1.1.1.157
   NADP + (S)-3-Hydroxybutyryl-CoA ⇌ NADPH + H+ + Acetoacetyl-CoA  (cytosol)
   Genes: KRAD_RS01485
2. 4-Carboxymethylbut-3-en-4-olide enol-lactonohydrolase, EC 3.1.1.24
   H2O + 3-oxoadipate-enol-lactone → H+ + 3-Oxoadipate  (cytosol)
   Genes: KRAD_RS08580 and KRAD_RS09465

glycerol-3-phosphate to cytochrome bo oxidase electron transfer
1. sn-glycerol 3-phosphate:ubiquinone-8 oxidoreductase, EC 1.1.5.3, 1.1.99.5
   Glycerol-3-phosphate + Ubiquinone-8 → Glycerone-phosphate + Ubiquinol-8  (cytosol)
   Genes: KRAD_RS23265
2. anaerobic glycerol-3-phosphate dehydrogenase, EC 1.1.5.3, 1.1.99.5
   Glycerol-3-phosphate + 2-Demethylmenaquinone 8 → Glycerone-phosphate + 2-Demethylmenaquinol 8  (cytosol)
   Genes: KRAD_RS23265

(aminomethyl)phosphonate degradation
1. diphosphate phosphohydrolase, EC 3.6.1.1
   H2O + PPi → 2 Phosphate + H+  (cytosol)
   Genes: KRAD_RS08485

Tyrosine metabolism
1. 5-Oxopent-3-ene-1,2,5-tricarboxylate carboxy-lyase, EC 4.1.1.68
   H+ + 5-Carboxy-2-oxohept-3-enedioate → CO2 + 2-Hydroxyhepta-2,4-dienedioate  (cytosol)
   Genes: KRAD_RS12875
2. rxn02885, EC 5.3.2.M1, 5.3.3.-
   2-Hydroxyhepta-2,4-dienedioate → 2-Oxohept-3-enedioate  (cytosol)
   Genes: KRAD_RS12875

Methionine Metabolism
1. L-Serine hydro-lyase (adding homocysteine), EC 4.2.1.22
   L-Serine + Homocysteine ⇌ H2O + Cystathionine  (cytosol)
   Genes: KRAD_RS05695

Taurine and hypotaurine metabolism
1. ATP:acetate phosphotransferase, EC 2.7.2.1, 2.7.2.15
   ATP + Acetate ⇌ ADP + Acetylphosphate  (cytosol)
   Genes: KRAD_RS06840
2. acetyl-CoA:phosphate acetyltransferase, EC 2.3.1.8
   Phosphate + Acetyl-CoA ⇌ CoA + Acetylphosphate  (cytosol)
   Genes: KRAD_RS06835

Transport, Vacuolar
1. H2Ot5
   H2O [cytosol] → H2O [extracellular space]
2. L-lysine transport out via proton antiport reversible
   L-Lysine [cytosol] + H+ [extracellular space] ⇌ L-Lysine [extracellular space] + H+ [cytosol]
   Genes: KRAD_RS13815

Purine and Pyrimidine Biosynthesis
1. dihydroorotic acid (menaquinone-8), EC 1.3.3.1
   S-Dihydroorotate + Menaquinone 8 → Orotate + Menaquinol 8  (cytosol)
   Genes: KRAD_RS17655

Cyanoamino acid metabolism
1. (5-Glutamyl)-peptide:amino-acid 5-glutamyltransferase, EC 2.3.2.2
   L-Glutamate + L-3-Cyanoalanine ⇌ H2O + gamma-Glutamyl-beta-cyanoalanine  (cytosol)
   Genes: KRAD_RS10445

glycerol degradation I
1. glycerol transport in/out via diffusion reversible
   Glycerol [cytosol] ⇌ Glycerol [extracellular space]
   Genes: KRAD_RS06075

Butirosin and neomycin biosynthesis
1. FMNH2:NAD+ oxidoreductase, EC 1.5.1.-, 1.5.1.29, 1.5.1.39
   NADH + FMN + 2 H+ → NAD + FMNH2  (cytosol)
   Genes: KRAD_RS01380

Teichoic acid biosynthesis
1. trans-hexaprenyltranstransferase, EC 2.5.1.-, 2.5.1.30
   Isopentenyldiphosphate + all-trans-Hexaprenyl diphosphate → PPi + H+ + all-trans-Heptaprenyl diphosphate  (cytosol)
   Genes: KRAD_RS07880

Carbon fixation in photosynthetic organisms
1. Sedoheptulose 1,7-bisphosphate D-glyceraldehyde-3-phosphate-lyase, EC 4.1.2.-, 4.1.2.13
   Sedoheptulose 1,7-bisphosphate ⇌ Glycerone-phosphate + D-Erythrose4-phosphate  (cytosol)
   Genes: KRAD_RS13215
2. D-Fructose 6-phosphate:D-glyceraldehyde-3-phosphate glycolaldehyde transferase, EC 2.2.1.1
   D-fructose-6-phosphate + Glyceraldehyde3-phosphate ⇌ D-Xylulose5-phosphate + D-Erythrose4-phosphate  (cytosol)
   Genes: KRAD_RS19440

Peptidoglycan Metabolism
1. Undecaprenyl-diphospho-N-acetylmuramoyl-(N-acetylglucosamine)-, EC 6.3.1.2
   ATP + NH3 + Undecaprenyl-diphospho-N-acetylmuramoyl-(N-acetylglucosamine)-L-alanyl-D-glutamyl-L-lysyl-D-alanyl-D-alanine → ADP + Phosphate + H+ + Undecaprenyl-diphospho-N-acetylmuramoyl-(N-acetylglucosamine)-L-alanyl-D-glutaminyl-L-lysyl-D-alanyl-D-alanine  (cytosol)
   Genes: KRAD_RS17540 and KRAD_RS17515

Aminobenzoate degradation
1. Acylamide aminohydrolase, EC 3.5.1.4
   H2O + Benzamide → NH3 + Benzoate  (cytosol)
   Genes: KRAD_RS03880 and KRAD_RS12495 and KRAD_RS00795 and KRAD_RS12775 and KRAD_RS00815
2. 4-Nitrophenyl phosphate phosphohydrolase, EC 3.1.3.1, 3.1.3.2, 3.1.3.41
   H2O + 4-Nitrophenyl phosphate → Phosphate + PNP  (cytosol)
   Genes: KRAD_RS10280 and KRAD_RS22915 and KRAD_RS20175

Transport, Outer Membrane Porin
1. FE3t4
   fe3 [extracellular space] → fe3 [cytosol]
   Genes: KRAD_RS17235 and KRAD_RS17230
2. Potassium uptake, EC 1.A.1.-.-
   K+ [extracellular space] ⇌ K+ [cytosol]
   Genes: KRAD_RS16290

1,3-propanediol biosynthesis (engineered)
1. D-glucose transport in via proton symport
   D-Glucose [extracellular space] + H+ [extracellular space] ⇌ D-Glucose [cytosol] + H+ [cytosol]
   Genes: KRAD_RS16490

Naphthalene degradation
1. rxn04712, EC 4.1.99.-
   Fumarate + 2-Methylnaphthalene → Naphthyl-2-methyl-succinic acid  (cytosol)
   Genes: KRAD_RS11460 and KRAD_RS06980

Lipoic acid metabolism
1. ATP:lipoate adenylyltransferase, EC 2.7.7.63
   ATP + Lipoate ⇌ PPi + Lipoyl-AMP  (cytosol)
   Genes: KRAD_RS13720

superoxide radicals degradation
1. Superoxide:superoxide oxidoreductase, EC 1.15.1.1
   2 H+ + 2 O2- → O2 + H2O2  (cytosol)
   Genes: KRAD_RS09320 or KRAD_RS16045

superpathway of chorismate metabolism
1. GTP 7,8-8,9-dihydrolase, EC 3.5.4.16
   H2O + GTP → Formate + H+ + 7,8-Dihydroneopterin 3'-triphosphate  (cytosol)
   Genes: KRAD_RS08420
2. 1,4-dihydroxy-2-naphthoate octaprenyltransferase, EC 2.5.1.74
   1-4-Dihydroxy-2-naphthoate + Farnesylfarnesylgeraniol → CO2 + PPi + 2-Demethylmenaquinol 8  (cytosol)

TCA cycle VII (acetate-producers)
1. FAD-dependent malate dehydrogenase, EC 1.1.5.4, 1.1.99.16
   L-Malate + Ubiquinone-8 → Oxaloacetate + Ubiquinol-8  (cytosol)
   Genes: KRAD_RS15365

Glutathione metabolism
1. glutathione gamma-glutamylaminopeptidase, EC 2.3.2.2, 3.4.19.13
   H2O + GSH ⇌ L-Glutamate + Cys-Gly  (cytosol)
   Genes: KRAD_RS10445
2. L-cysteinylglycine dipeptidase, EC 3.4.11.1, 3.4.11.2, 3.4.11.23
   H2O + Cys-Gly ⇌ Glycine + L-Cysteine  (cytosol)
   Genes: (KRAD_RS07560 and KRAD_RS02115 and KRAD_RS17405) or (KRAD_RS05360 and KRAD_RS17615) or KRAD_RS16320

L-idonate degradation
1. L-Idonate:NADP oxidoreductase, EC 1.1.1.128, 1.1.1.264
   NADP + L-Idonate ⇌ NADPH + H+ + 5-Dehydrogluconate  (cytosol)
   Genes: KRAD_RS00435 and KRAD_RS06935
2. L-Idonate:NAD oxidoreductase, EC 1.1.1.264, 1.1.1.366
   NAD + L-Idonate ⇌ NADH + H+ + 5-Dehydrogluconate  (cytosol)
   Genes: KRAD_RS00435 and KRAD_RS06935

heterolactic fermentation
1. rxn11040, EC 1.1.1.343, 1.1.1.44
   NAD + 6-Phospho-D-gluconate ⇌ NADH + CO2 + D-Ribulose5-phosphate  (cytosol)
   Genes: KRAD_RS03435 and KRAD_RS11180

ATP biosynthesis
1. F(1)-ATPase, EC 3.6.3.14, 7.1.2.2
   ADP [cytosol] + Phosphate [cytosol] + 4 H+ [extracellular space] ⇌ H2O [cytosol] + ATP [cytosol] + 3 H+ [cytosol]
   Genes: KRAD_RS04755 and KRAD_RS04735 and KRAD_RS04775 and KRAD_RS04750 and KRAD_RS04740 and KRAD_RS04745

Carbohydrates and related molecules
1. 6-phospho-beta-glucosidase
   H2O + Salicin-6P → D-glucose-6-phosphate + Saligenin  (cytosol)
   Genes: KRAD_RS09845

adenosylcobalamin biosynthesis II (aerobic)
1. S-adenosyl-L-methionine:uroporphyrinogen-III C-methyltransferase, EC 2.1.1.107
   S-Adenosyl-L-methionine + UroporphyrinogenIII ⇌ S-Adenosyl-homocysteine + H+ + Precorrin 1  (cytosol)
   Genes: KRAD_RS08035 and KRAD_RS04445
2. S-adenosyl-L-methionine:precorrin-1 C-methyltransferase, EC 2.1.1.107
   S-Adenosyl-L-methionine + Precorrin 1 ⇌ S-Adenosyl-homocysteine + Precorrin 2  (cytosol)
   Genes: KRAD_RS08035 and KRAD_RS04445

D-Alanine metabolism
1. alanine racemase, EC 5.1.1.1
   L-Alanine ⇌ D-Alanine  (cytosol)
   Genes: KRAD_RS07475
2. D-AlanineD-Alanine ligase (ADP-forming), EC 6.3.2.4
   ATP + 2 D-Alanine → ADP + Phosphate + H+ + Ala-Ala  (cytosol)

Butanoate metabolism
1. Acetoacetate:CoA ligase (AMP-forming), EC 6.2.1.16
   ATP + CoA + Acetoacetate → PPi + AMP + H+ + Acetoacetyl-CoA  (cytosol)
   Genes: KRAD_RS16425 and KRAD_RS17790

aerobic respiration I (cytochrome c)
1. dihydronicotinamide adenine dinucleotide-coenzyme Q reductase, EC 1.6.5.2, 1.6.5.3, 1.6.5.9
   NADH + H+ + Ubiquinone-8 → NAD + Ubiquinol-8  (cytosol)
   Genes: KRAD_RS06120
2. fumarate reductase complex (i.e. FRD, involved in anaerobic respiration, repressed in aerobic respiration), EC 1.3.5.1, 1.3.99.1
   Succinate + Ubiquinone-8 ⇌ Fumarate + Ubiquinol-8  (cytosol)
   Genes: KRAD_RS14115 or (KRAD_RS14125 and KRAD_RS14120) or (KRAD_RS14115 and KRAD_RS14110)

ophiobolin F biosynthesis
1. geranylgeranyl-diphosphate:isopentenyl-diphosphate transtransferase, EC 2.5.1.81
   Isopentenyldiphosphate + Geranylgeranyl diphosphate → PPi + H+ + pendp  (cytosol)
   Genes: KRAD_RS07880

enterobacterial common antigen biosynthesis
1. UDP-N-acetyl-D-glucosamine:undecaprenyl-phosphate N-acetyl-D-glucosamine phosphotransferase, EC 2.7.8.33
   UDP-N-acetylglucosamine + Undecaprenylphosphate ⇌ UMP + Undecaprenyl diphospho N-acetyl-glucosamine  (cytosol)
   Genes: KRAD_RS04785

Quinone Biosynthesis
1. PPTT, EC 2.5.1.-, 2.5.1.33
   Isopentenyldiphosphate + pendp → PPi + H+ + all-trans-Hexaprenyl diphosphate  (cytosol)
   Genes: KRAD_RS07880

Selenocompound metabolism
1. ATP:selenide, water phosphotransferase, EC 2.7.9.3
   H2O + ATP + Selenide ⇌ Phosphate + AMP + 2 H+ + Selenophosphate  (cytosol)
   Genes: KRAD_RS03015

long-chain fatty acid activation
1. acyl-coenzyme A ligase, EC 6.2.1.3
   ATP + CoA + ocdca → PPi + AMP + H+ + strcoa  (cytosol)
   Genes: KRAD_RS16425 and KRAD_RS17790
2. acyl-coenzyme A ligase, EC 6.2.1.3
   ATP + CoA + Myristic acid → PPi + AMP + H+ + Myristoyl-CoA  (cytosol)
   Genes: KRAD_RS16425 and KRAD_RS17790

Methionine and cysteine metabolism
1. O-Succinyl-L-homoserine succinate-lyase (adding cysteine), EC 2.5.1.48
   Succinate + H+ + Cystathionine ⇌ L-Cysteine + O-Succinyl-L-homoserine  (cytosol)
   Genes: KRAD_RS04250

Valine, leucine, and isoleucine metabolism
1. 3-Hydroxy-2-methylpropanoate:NAD+ oxidoreductase, EC 1.1.1.31
   NAD + 3-Hydroxyisobutyrate ⇌ NADH + H+ + 3-Oxo-2-methylpropanoate  (cytosol)
   Genes: KRAD_RS01485 and KRAD_RS16440
2. 3-isopropylmalate dehydrogenase
   NAD + 2-Isopropylmalate → NADH + CO2 + 4MOP  (cytosol)

Carbon fixation pathways in prokaryotes
1. Succinate:(acceptor) oxidoreductase, EC 1.3.99.1
   Fumarate + FADH2 → FAD + Succinate + H+  (cytosol)
   Genes: KRAD_RS14125 or KRAD_RS14120 or (KRAD_RS14115 and KRAD_RS14110)

superpathway of cytosolic glycolysis (plants), pyruvate dehydrogenase and TCA cycle
1. 2-Oxoglutarate dehydrogenase complex, EC 1.2.1.M9, 1.2.4.2, 1.8.1.4
   NAD + CoA + 2-Oxoglutarate ⇌ NADH + CO2 + Succinyl-CoA  (cytosol)
   Genes: KRAD_RS04955 or KRAD_RS04955

Channel-type facilitator
1. potassium transport out via proton antiport, EC 2.A.37.-.-
   H+ [extracellular space] + K+ [cytosol] ⇌ H+ [cytosol] + K+ [extracellular space]
   Genes: KRAD_RS12600 or (KRAD_RS03245 and KRAD_RS12595 and KRAD_RS03250)

Styrene degradation
1. AMID5, EC 3.5.1.4
   H2O + Acrylamide → NH3 + Acrylate  (cytosol)
   Genes: KRAD_RS03880 and KRAD_RS12495 and KRAD_RS00795 and KRAD_RS12775 and KRAD_RS00815

Biotin metabolism
1. Biotin sulfoxide reductase
   NADPH + H+ + d-biotin d-sulfoxide ⇌ H2O + NADP + BIOT  (cytosol)
   Genes: KRAD_RS12100

Biosynthesis of siderophore group nonribosomal peptides
1. isochorismate pyruvate-lyase (salicylate-forming), EC 4.2.99.21
   Isochorismate → Pyruvate + SALC  (cytosol)
   Genes: KRAD_RS11460 and KRAD_RS06980

trehalose biosynthesis I
1. UDPglucose:D-glucose-6-phosphate 1-alpha-D-glucosyltransferase, EC 2.4.1.15
   UDP-glucose + D-glucose-6-phosphate ⇌ UDP + Trehalose 6-phosphate  (cytosol)
   Genes: KRAD_RS06525

Inositol Metabolism
1. rxn03931, EC 3.7.1.-
   H2O + DKDI → H+ + DKH  (cytosol)
   Genes: KRAD_RS13565

Nucleotide Metabolism
1. adenylate kinase (Inorganic triphosphate)
   AMP + Triphosphate ⇌ ADP + PPi  (cytosol)
   Genes: KRAD_RS07565

arsenic detoxification (mammals)
1. arsenite transporter via uniport
   Arsenite [cytosol] ⇌ Arsenite [extracellular space]
   Genes: KRAD_RS17350

superpathway of histidine, purine, and pyrimidine biosynthesis
1. (S)-dihydroorotate:quinone oxidoreductase, EC 1.3.3.1, 1.3.5.2
   S-Dihydroorotate + Ubiquinone-8 → Orotate + Ubiquinol-8  (cytosol)
   Genes: KRAD_RS17655

Transport, extracellular
1. D-mannose transport in via proton symport
   H+ [extracellular space] + D-Mannose [extracellular space] ⇌ H+ [cytosol] + D-Mannose [cytosol]
   Genes: KRAD_RS16490
2. calcium transport in/out via proton antiporter, EC 2.A.19.-.-
   Ca2+ [extracellular space] + H+ [cytosol] → Ca2+ [cytosol] + H+ [extracellular space]

Respiration
1. Ferredoxin:NADP+ oxidoreductase, EC 1.18.1.2
   NADP + H+ + Reducedferredoxin ⇌ NADPH + Oxidizedferredoxin  (cytosol)
   Genes: KRAD_RS07845

sedoheptulose bisphosphate bypass
1. ATP:Sedoheptulose 7-phosphate 1-phosphotransferase, EC 2.7.1.11
   ATP + Sedoheptulose7-phosphate ⇌ ADP + H+ + Sedoheptulose 1,7-bisphosphate  (cytosol)
   Genes: KRAD_RS17825

pyruvate fermentation to ethanol II
1. pyruvate carboxy-lyase (acetaldehyde-forming), EC 4.1.1.1
   Pyruvate + H+ ⇌ CO2 + Acetaldehyde  (cytosol)
   Genes: KRAD_RS10270

pentose phosphate pathway (oxidative branch) I
1. D-glucose-6-phosphate:NADP+ 1-oxidoreductase, EC 1.1.1.363, 1.1.1.49
   NADP + D-glucose-6-phosphate ⇌ NADPH + H+ + 6-phospho-D-glucono-1-5-lactone  (cytosol)
   Genes: KRAD_RS19430 and KRAD_RS05100 and KRAD_RS10520

Fatty acid activation
1. fatty-acid--CoA ligase (octadecenoate)
   ATP + CoA + octadecenoate → PPi + AMP + Octadecenoyl-CoA  (cytosol)
   Genes: KRAD_RS16425 and KRAD_RS17790

Lipid A-core biosynthesis (E. coli K-12)
1. heptosyltransferase I (LPS core synthesis), EC 2.4.-.-
   3 H+ + kdo2-lipid a + ADP-L-glycero-D-manno-heptose → ADP + heptosyl-kdo2-lipidA  (cytosol)
2. heptosyltransferase II (LPS core synthesis), EC 2.-.-.-
   ADP-L-glycero-D-manno-heptose + heptosyl-kdo2-lipidA → ADP + heptosyl-heptosyl-kdo2-lipidA  (cytosol)

L-lysine biosynthesis I
1. L-Aspartate-4-semialdehyde hydro-lyase (adding pyruvate and cyclizing), EC 4.2.1.52
   Pyruvate + L-Aspartate4-semialdehyde → 2 H2O + H+ + Dihydrodipicolinate  (cytosol)

Threonine and Lysine Metabolism
1. diaminopimelate dehydrogenase
   NADPH + NH3 + 2 H+ + tetrahydrodipicolinate → NADP + meso-2,6-Diaminopimelate  (cytosol)

L-leucine degradation I
1. 4-methyl-2-oxopentanoate:NAD+ oxidoreductase (CoA-mehtylpropanoylating), EC 1.2.1.25
   NAD + CoA + 4MOP → NADH + CO2 + Isovaleryl-CoA  (cytosol)

Toluene degradation
1. 4-Hydroxybenzaldehyde:NADP+ oxidoreductase, EC 1.2.1.7
   H2O + NADP + p-Hydroxybenzaldehyde → NADPH + 2 H+ + 4-Hydroxybenzoate  (cytosol)

L-isoleucine degradation I
1. (S)-3-methyl-2-oxopentanoate:NAD+ 2-oxidoreductase (CoA-methylbutanoylating), EC 1.2.1.-, 1.2.1.25
   NAD + CoA + 3MOP → NADH + CO2 + 2-Methylbutyryl-CoA  (cytosol)

superpathway of (Kdo)2-lipid A biosynthesis
1. D-arabinose-5-phosphate aldose-ketose-isomerase, EC 5.3.1.13
   D-Ribulose5-phosphate → D-Arabinose5-phosphate  (cytosol)

Lipids
1. b-ketoacyl synthetase (n-C14:0)
   12 NADPH + Acetyl-CoA + 17 H+ + 6 Malonyl-CoA → 5 H2O + 12 NADP + 7 CoA + 6 CO2 + Myristic acid  (cytosol)

Fatty acid synthesis
1. Fatty acid biosynthesis (n-C18:0)
   16 NADPH + 15 H+ + Acetoacetyl-ACP + 7 Malonyl-acyl-carrierprotein- → 8 H2O + 16 NADP + 7 CO2 + 7 ACP + Octadecanoyl-ACP  (cytosol)